# Biosynthesis of nucleotide sugars - Corynebacterium amycolatum
KEGG pathway camc01250
Organism: Corynebacterium amycolatum (Prokaryotes > Bacteria > Actinomycetota > Corynebacterium)
Genes are placed on KEGG's reference pathway by orthology. The organism may not use every step.
Class: Pathway map

## UDP-MurNAc biosynthesis, Fru-6P => UDP-MurNAc (module M00995, complete in this genome)
(1) D-Fructose 6-phosphate => D-Glucosamine 6-phosphate. L-Glutamine + D-Fructose 6-phosphate <=> L-Glutamate + D-Glucosamine 6-phosphate (R00768, EC 2.6.1.16). Catalysed by glutamine---fructose-6-phosphate transaminase (isomerizing): glmS (I6I65_09585).
(2) D-Glucosamine 6-phosphate => alpha-D-Glucosamine 1-phosphate. alpha-D-Glucosamine 1-phosphate <=> D-Glucosamine 6-phosphate (R02060, EC 5.4.2.10). Catalysed by phosphoglucosamine mutase: I6I65_09530.
(3) alpha-D-Glucosamine 1-phosphate => N-Acetyl-alpha-D-glucosamine 1-phosphate. Acetyl-CoA + alpha-D-Glucosamine 1-phosphate <=> CoA + N-Acetyl-alpha-D-glucosamine 1-phosphate (R05332, EC 2.3.1.157). Catalysed by bifunctional UDP-N-acetylglucosamine pyrophosphorylase / glucosamine-1-phosphate N-acetyltransferase: glmU (I6I65_04895).
(4) N-Acetyl-alpha-D-glucosamine 1-phosphate => UDP-N-acetyl-alpha-D-glucosamine. UTP + N-Acetyl-alpha-D-glucosamine 1-phosphate <=> Diphosphate + UDP-N-acetyl-alpha-D-glucosamine (R00416, EC 2.7.7.23). Catalysed by bifunctional UDP-N-acetylglucosamine pyrophosphorylase / glucosamine-1-phosphate N-acetyltransferase: glmU.
(5) UDP-N-acetyl-alpha-D-glucosamine => UDP-N-acetyl-3-(1-carboxyvinyl)-D-glucosamine. Phosphoenolpyruvate + UDP-N-acetyl-alpha-D-glucosamine <=> UDP-N-acetyl-3-(1-carboxyvinyl)-D-glucosamine + Orthophosphate (R00660, EC 2.5.1.7). Catalysed by UDP-N-acetylglucosamine 1-carboxyvinyltransferase: murA (I6I65_05580).
(6) UDP-N-acetyl-3-(1-carboxyvinyl)-D-glucosamine => UDP-N-acetylmuramate. UDP-N-acetylmuramate + NAD+ <=> UDP-N-acetyl-3-(1-carboxyvinyl)-D-glucosamine + NADH + H+ (R03191, EC 1.3.1.98). Catalysed by UDP-N-acetylmuramate dehydrogenase: I6I65_08855. Alternatively: UDP-N-acetylmuramate + NADP+ <=> UDP-N-acetyl-3-(1-carboxyvinyl)-D-glucosamine + NADPH + H+ (R03192, EC 1.3.1.98). Catalysed by UDP-N-acetylmuramate dehydrogenase: I6I65_08855.

## UDP-Glc biosynthesis, Glc => UDP-Glc (module M00549, complete in this genome)
(1) alpha-D-Glucose => alpha-D-Glucose 6-phosphate. ATP + alpha-D-Glucose <=> ADP + alpha-D-Glucose 6-phosphate (R01786, EC 2.7.1.2). Catalysed by glucokinase: I6I65_03920. Alternatively: Polyphosphate + alpha-D-Glucose <=> Polyphosphate + alpha-D-Glucose 6-phosphate (R02189, EC 2.7.1.63). Catalysed by polyphosphate glucokinase: I6I65_01915.
(2) alpha-D-Glucose 6-phosphate => D-Glucose 1-phosphate. D-Glucose 1-phosphate <=> alpha-D-Glucose 6-phosphate (R00959, EC 5.4.2.2). Catalysed by phosphoglucomutase: I6I65_10285.
(3) D-Glucose 1-phosphate => UDP-glucose. UTP + D-Glucose 1-phosphate <=> Diphosphate + UDP-glucose (R00289, EC 2.7.7.9). Catalysed by UTP--glucose-1-phosphate uridylyltransferase: I6I65_05205.

## dTDP-L-Rha biosynthesis, Glc-1P => dTDP-L-Rha (module M00793, complete in this genome)
(1) D-Glucose 1-phosphate => dTDP-glucose. dTTP + D-Glucose 1-phosphate <=> Diphosphate + dTDP-glucose (R02328, EC 2.7.7.24). Catalysed by glucose-1-phosphate thymidylyltransferase: rfbA (I6I65_09005).
(2) dTDP-glucose => dTDP-4-oxo-6-deoxy-D-glucose. dTDP-glucose <=> dTDP-4-oxo-6-deoxy-D-glucose + H2O (R06513, EC 4.2.1.46). Catalysed by dTDP-glucose 4,6-dehydratase: rfbB (I6I65_08995).
(3) dTDP-4-oxo-6-deoxy-D-glucose <=> dTDP-4-dehydro-beta-L-rhamnose (R06514, EC 5.1.3.13). Catalysed by dTDP-4-dehydrorhamnose 3,5-epimerase: I6I65_09000.
(4) dTDP-4-dehydro-beta-L-rhamnose => dTDP-L-rhamnose. dTDP-L-rhamnose + NADP+ <=> dTDP-4-dehydro-beta-L-rhamnose + NADPH + H+ (R02777, EC 1.1.1.133). Catalysed by dTDP-4-dehydrorhamnose reductase: rfbD (I6I65_10030).

## GDP-Man biosynthesis, Fru-6P => GDP-Man (module M01000, complete in this genome)
(1) D-Fructose 6-phosphate <=> D-Mannose 6-phosphate. D-Mannose 6-phosphate <=> D-Fructose 6-phosphate (R00772, EC 5.3.1.8). Catalysed by mannose-6-phosphate isomerase: manA (I6I65_10070).
(2) D-Mannose 6-phosphate <=> D-Mannose 1-phosphate (R01818, EC 5.4.2.8). Catalysed by phosphomannomutase: I6I65_07950, I6I65_10060.
(3) D-Mannose 1-phosphate => GDP-mannose. GTP + D-Mannose 1-phosphate <=> Diphosphate + GDP-mannose (R00885, EC 2.7.7.13). Catalysed by mannose-1-phosphate guanylyltransferase: I6I65_10040.

## UDP-Gal biosynthesis, Gal => UDP-Gal (module M00554, complete in this genome)
(1) alpha-D-Galactose => alpha-D-Galactose 1-phosphate. ATP + alpha-D-Galactose <=> ADP + alpha-D-Galactose 1-phosphate (R01092, EC 2.7.1.6). Catalysed by galactokinase: I6I65_04175.
(2) alpha-D-Galactose 1-phosphate => UDP-alpha-D-galactose. UDP-glucose + alpha-D-Galactose 1-phosphate <=> D-Glucose 1-phosphate + UDP-alpha-D-galactose (R00955, EC 2.7.7.12). Catalysed by UDPglucose--hexose-1-phosphate uridylyltransferase: galK (I6I65_01620).

## UDP-Galf biosynthesis, UDP-Glc => UDP-Galf (module M01004, complete in this genome)
(1) UDP-glucose <=> UDP-alpha-D-galactose (R00291, EC 5.1.3.2). Catalysed by UDP-glucose 4-epimerase: galE (I6I65_01860), I6I65_08740.
(2) UDP-alpha-D-galactose <=> UDP-alpha-D-galactofuranose (R00505, EC 5.4.99.9). Catalysed by UDP-galactopyranose mutase: glf (I6I65_07065).

## Further reactions
  UDP-glucose => UDP-glucuronate. UDP-glucose + H2O + 2 NAD+ <=> UDP-glucuronate + 2 NADH + 2 H+ (R00286, EC 1.1.1.22). Catalysed by UDPglucose 6-dehydrogenase: I6I65_06735.
  D-Glucose 1-phosphate => ADP-glucose. ATP + D-Glucose 1-phosphate <=> Diphosphate + ADP-glucose (R00948, EC 2.7.7.27). Catalysed by glucose-1-phosphate adenylyltransferase: glgC (I6I65_00505).
  alpha-D-Glucose 6-phosphate <=> D-Fructose 6-phosphate (R13199, EC 5.3.1.9). Catalysed by glucose-6-phosphate isomerase: pgi (I6I65_09860).
  UDP-L-arabinose <=> UDP-L-arabinofuranose (R09009, EC 5.4.99.9). Catalysed by UDP-galactopyranose mutase: glf.

## Modules complete in this genome
  UDP-Glc biosynthesis, Glc => UDP-Glc (M00549)
  UDP-Gal biosynthesis, Gal => UDP-Gal (M00554)
  dTDP-L-Rha biosynthesis, Glc-1P => dTDP-L-Rha (M00793)
  UDP-GlcNAc biosynthesis, prokaryotes, Fru-6P => UDP-GlcNAc (M00909)
  UDP-MurNAc biosynthesis, Fru-6P => UDP-MurNAc (M00995)
  UDP-Galf biosynthesis, UDP-Glc => UDP-Galf (M01004)
  GDP-Man biosynthesis, Fru-6P => GDP-Man (M01000)
